One subsystem of SRR9222265.asm1 (Gibbons-Lab/2021_microbiome_course_data), a genome-scale metabolic model of an organism or community that the file does not name: 40 reactions and 11 genes.
The model file names no subsystems; reactions are grouped by the subsystem or pathway that their identifiers have in BiGG, VMH, KEGG or MetaCyc, so a group may be only a fragment of its pathway.

1. 3 hydroxyacyl CoA dehydratase  3 hydroxy  4Z  decenyl CoA
   3 Hydroxy 4Z decenoyl CoA ⇌ 2 trans 4 cis decadienoyl CoA + H2O  (cytosol)
   Genes: k141_1_210

2. 2 4 dienoyl CoA reductase
   2 trans 4 cis decadienoyl CoA + H+ + NADPH → Trans-Dec-2-enoyl-CoA + NADP+  (cytosol)
   Genes: k141_1_339

3. Linoleoyl-CoA hydrolase (18:2(9Z,12Z)), EC 3.1.2.2
   H2O + Linoleic coenzyme A → CoA + H+ + Linoleic acid (all cis C18:2) n-6  (cytosol)
   Rhea 40143, 40144; KEGG R08177; MetaNetX MNXR99136

4. Fatty acid  CoA ligase  tetradecenoate, EC 6.2.1.3
   ATP + CoA + Tetradecenoate (n-C14:1) → AMP + Diphosphate + Tetradecenoyl-CoA (n-C14:1CoA)  (cytosol)
   Genes: k141_103_20 or k141_108_97 or k141_88_111 or k141_88_69
   MetaNetX MNXR99148

5. Fatty acid  CoA ligase  hexanoate
   ATP + CoA + Hexanoate (n-C6:0) → AMP + Hexanoyl-CoA (n-C6:0CoA) + Diphosphate  (cytosol)
   Genes: k141_103_20

6. Fatty acid  CoA ligase  heptanoate transport via vectoral Co A coupling
   ATP [cytosol] + CoA [cytosol] + H+ [periplasm] + Heptanoate [periplasm] → AMP [cytosol] + H+ [cytosol] + Heptanoyl-COA [cytosol] + Diphosphate [cytosol]
   Genes: k141_103_20 or k141_274_186

7. Acyl CoA dehydrogenase  heptanoyl CoA
   FAD + Heptanoyl-COA + 2 H+ ⇌ FADH2 + Hep 2 enoyl CoA  (cytosol)

8. 3 hydroxyacyl CoA dehydratase  3 hydroxyheptanoyl CoA
   H2O + Hep 2 enoyl CoA ⇌ 3 Hydroxyheptanoyl CoA  (cytosol)
   Genes: k141_1_210

9. 3 hydroxyacyl CoA dehydrogenase   3 oxoheptaryl CoA
   3 Hydroxyheptanoyl CoA + NAD+ → 3 oxoheptanoyl CoA + H+ + NADH  (cytosol)

10. Fatty acid CoA thioesterase  heptanoate
   H2O + Heptanoyl-COA → CoA + H+ + Heptanoate  (cytosol)

11. Acyl-CoA synthetase (7:0)
   ATP + CoA + Heptanoate → AMP + Heptanoyl-COA + Diphosphate  (cytosol)
   Genes: k141_103_20 or k141_108_97

12. Fatty acid  CoA ligase  Phenyl pentanoate transport via vectoral Co A coupling
   ATP [cytosol] + CoA [cytosol] + H+ [periplasm] + 5 phenylvaleric acid [periplasm] → AMP [cytosol] + H+ [cytosol] + Diphosphate [cytosol] + Phenyl Pentanoyl CoA Phe C50CoA [cytosol]
   Genes: k141_103_20 or k141_274_186

13. Acyl CoA dehydrogenase  Phenylpentanoyl CoA
   FAD + Phenyl Pentanoyl CoA Phe C50CoA + 2 H+ ⇌ FADH2 + Phenyl pent 2 enoyl CoA  (cytosol)

14. 3 hydroxyacyl CoA dehydratase  3 hydroxyphenylpentanoyl CoA
   H2O + Phenyl pent 2 enoyl CoA ⇌ 3 Hydroxyphenylpentanoyl CoA  (cytosol)
   Genes: k141_1_210

15. 3 hydroxyacyl CoA dehydrogenase  3 oxophenypentanoyl CoA
   3 Hydroxyphenylpentanoyl CoA + NAD+ → 3 Oxophenylpentanoyl CoA + H+ + NADH  (cytosol)

16. Fatty acid  CoA ligase  Phenyl hexanoate transport via vectoral Co A coupling
   ATP [cytosol] + CoA [cytosol] + H+ [periplasm] + 6 Phenylhexanoic acid [periplasm] → AMP [cytosol] + H+ [cytosol] + Phenyl Hexanoyl CoA Phe C160CoA [cytosol] + Diphosphate [cytosol]
   Genes: k141_103_20 or k141_274_186

17. Acyl CoA dehydrogenase  Phenylhexanoyl CoA
   FAD + Phenyl Hexanoyl CoA Phe C160CoA + 2 H+ ⇌ FADH2 + Phenyl hexa 2 enoyl CoA  (cytosol)

18. 3 hydroxyacyl CoA dehydratase  3 hydroxyphenylhexanoyl CoA
   H2O + Phenyl hexa 2 enoyl CoA ⇌ 3 Hydroxyphenylhexanoyl CoA  (cytosol)
   Genes: k141_1_210

19. 3 hydroxyacyl CoA dehydrogenase  3 oxophenyhexanoyl CoA
   3 Hydroxyphenylhexanoyl CoA + NAD+ → 3 Oxophenylhexanoyl CoA + H+ + NADH  (cytosol)

20. Fatty acid  CoA ligase  Phenyl heptanoate transport via vectoral Co A coupling
   ATP [cytosol] + CoA [cytosol] + H+ [periplasm] + 7 Phenylheptanoic acid [periplasm] → AMP [cytosol] + H+ [cytosol] + Phenyl Heptanoyl CoA Phe C70CoA [cytosol] + Diphosphate [cytosol]
   Genes: k141_103_20 or k141_274_186

21. Acyl CoA dehydrogenase  Phenylheptanoyl CoA
   FAD + Phenyl Heptanoyl CoA Phe C70CoA + 2 H+ ⇌ FADH2 + Phenyl hepta 2 enoyl CoA  (cytosol)

22. 3 hydroxyacyl CoA dehydratase  3 hydroxyphenylheptanoyl CoA
   H2O + Phenyl hepta 2 enoyl CoA ⇌ 3 Hydroxyphenylheptanoyl CoA  (cytosol)
   Genes: k141_1_210

23. 3 hydroxyacyl CoA dehydrogenase  3 oxophenyheptanoyl CoA
   3 Hydroxyphenylheptanoyl CoA + NAD+ → 3 Oxophenylheptanoyl CoA + H+ + NADH  (cytosol)

24. Fatty acid  CoA ligase  Phenyl octanoate transport via vectoral Co A coupling
   ATP [cytosol] + CoA [cytosol] + H+ [periplasm] + 8 Phenyloctanoic acid [periplasm] → AMP [cytosol] + H+ [cytosol] + Phenyl Octanoyl CoA Phe C80CoA [cytosol] + Diphosphate [cytosol]
   Genes: k141_103_20 or k141_274_186

25. Acyl CoA dehydrogenase  Phenyloctanoyl CoA
   FAD + Phenyl Octanoyl CoA Phe C80CoA + 2 H+ ⇌ FADH2 + Phenyl octa 2 enoyl CoA  (cytosol)

26. 3 hydroxyacyl CoA dehydratase  3 hydroxyphenyloctanoyl CoA
   H2O + Phenyl octa 2 enoyl CoA ⇌ 3 Hydroxyphenyloctanoyl CoA  (cytosol)
   Genes: k141_1_210

27. 3 hydroxyacyl CoA dehydrogenase  3 oxophenyoctanoyl CoA
   3 Hydroxyphenyloctanoyl CoA + NAD+ → 3 Oxophenyloctanoyl CoA + H+ + NADH  (cytosol)

28. FAO11
   ATP + 8 CoA + 6 FAD + 7 H2O + Hexadecenoate (n-C16:1) + 7 NAD+ → 8 Acetyl-CoA + AMP + 6 FADH2 + 7 H+ + 7 NADH + Diphosphate  (cytosol)
   MetaNetX MNXR99247

29. Fatty acid synthase  n C120, EC 2.3.1.85
   Decanoate (n-C10:0) + 3 H+ + Malonyl CoA + 2 NADPH → CO2 + CoA + Dodecanoate (n-C12:0) + H2O + 2 NADP+  (cytosol)
   MetaNetX MNXR99386

30. Fatty acid synthase  n C140, EC 2.3.1.85
   Dodecanoate (n-C12:0) + 3 H+ + Malonyl CoA + 2 NADPH → CO2 + CoA + H2O + 2 NADP+ + Tetradecanoate (n-C14:0)  (cytosol)
   Genes: k141_274_4
   MetaNetX MNXR99390

31. Fatty acid oxidation (tetradecanoate)
   ATP + 7 CoA + 6 FAD + 6 H2O + 6 NAD+ + Tetradecanoate (n-C14:0) → 7 Acetyl-CoA + AMP + 6 FADH2 + 6 H+ + 6 NADH + Diphosphate  (cytosol)
   MetaNetX MNXR99245

32. Long-Chain-Fatty-Acid Coenzyme A Ligase
   ATP + CoA + Dodecanoate (n-C12:0) → AMP + Dodecanoyl-CoA (n-C12:0CoA) + Diphosphate  (cytosol)
   Genes: k141_103_20 or k141_108_97 or k141_88_111 or k141_88_69

33. 3 hydroxyacyl CoA dehydrogenase  3 oxo  4Z  decenyl CoA
   3 Hydroxy 4Z decenoyl CoA + NAD+ → 3 oxo 4Z decenoyl CoA + H+ + NADH  (cytosol)

34. Palmitoyl Coenzyme A Hydrolase
   H2O + Vaccenyl coenzyme A → CoA + H+ + Vaccenic acid  (cytosol)

35. Malonyl-CoA Decarboxylase cytoplasmic, EC 4.1.1.9
   H+ + Malonyl CoA → Acetyl-CoA + CO2  (cytosol)
   Genes: k141_241_102 and k141_241_103 and k141_263_81
   Rhea 18781, 18782; KEGG R00233; MetaNetX MNXR101412

36. PLIPA1E160, EC 3.1.1.32
   H2O + Phosphatidylethanolamine (dihexadecanoyl, n-C16:0) → 2-Acyl-sn-glycero-3-phosphoethanolamine (n-C16:0) + H+ + Hexadecanoate (n-C16:0)  (cytosol)
   MetaNetX MNXR102977

37. Fatty acid oxidation (n-C16:0)
   ATP + 8 CoA + 7 FAD + 7 H2O + Hexadecanoate (n-C16:0) + 7 NAD+ → 8 Acetyl-CoA + AMP + 7 FADH2 + 7 H+ + 7 NADH + Diphosphate  (cytosol)
   MetaNetX MNXR99257

38. PLIPA1E180, EC 3.1.1.32
   H2O + Phosphatidylethanolamine (dioctadecanoyl, n-C18:0) → 2-Acyl-sn-glycero-3-phosphoethanolamine (n-C18:0) + H+ + Octadecanoate (n-C18:0)  (cytosol)
   MetaNetX MNXR102979

39. Fatty acid CoA thioesterase  pentanoate
   H2O + Pentanoyl-CoA → CoA + H+ + Pentanoate  (cytosol)

40. Fatty acid  CoA ligase  pentanoate
   ATP + CoA + Pentanoate → AMP + Diphosphate + Pentanoyl-CoA  (cytosol)
   Genes: k141_103_20

Subsystem: Fatty Acid Metabolism